AGORA2 Lactobacillus johnsonii NCC 533: Fatty acid synthesis
Organism: Lactobacillus johnsonii NCC 533
88 reactions and 1 gene.
Reactions are grouped by the subsystem they have in other AGORA2 strains.

- 10-methyl-3-oxo-undecanoyl-ACP + proton + Nicotinamide adenine dinucleotide phosphate - reduced ⇌ 10-methyl-3-hydroxy-undecanoyl-ACP + Nicotinamide adenine dinucleotide phosphate in the cytoplasm. 10-methyl-3-oxo-undecanoyl-ACPNADP+ oxidoreductase (EC 1.1.1.100), encoded by 257314.11.peg.700. MetaNetX MNXR27696.
- 12-methyl-3-oxo-tridecanoyl-ACP + proton + Nicotinamide adenine dinucleotide phosphate - reduced ⇌ 12-methyl-3-hydroxy-tridecanoyl-ACP + Nicotinamide adenine dinucleotide phosphate in the cytoplasm. 12-methyl-3-oxo-tridecanoyl-ACPNADP+ oxidoreductase (EC 1.1.1.100), encoded by 257314.11.peg.700. MetaNetX MNXR27700.
- 14-methyl-3-oxo-pentadecanoyl-ACP + proton + Nicotinamide adenine dinucleotide phosphate - reduced ⇌ 14-methyl-3-hydroxy-pentadecanoyl-ACP + Nicotinamide adenine dinucleotide phosphate in the cytoplasm. 14-methyl-3-oxo-pentadecanoyl-ACPNADP+ oxidoreductase (EC 1.1.1.100), encoded by 257314.11.peg.700. MetaNetX MNXR27704.
- 4-methyl-3-oxo-pentanoyl-ACP + proton + Nicotinamide adenine dinucleotide phosphate - reduced ⇌ 4-methyl-3-hydroxy-pentanoyl-ACP + Nicotinamide adenine dinucleotide phosphate in the cytoplasm. 4-methyl-3-oxo-pentanoyl-ACPNADP+ oxidoreductase (EC 1.1.1.100), encoded by 257314.11.peg.700. MetaNetX MNXR27684.
- 6-methyl-3-oxo-heptanoyl-ACP + proton + Nicotinamide adenine dinucleotide phosphate - reduced ⇌ 6-methyl-3-hydroxy-heptanoyl-ACP + Nicotinamide adenine dinucleotide phosphate in the cytoplasm. 6-methyl-3-oxo-heptanoyl-ACPNADP+ oxidoreductase (EC 1.1.1.100), encoded by 257314.11.peg.700. MetaNetX MNXR27688.
- 8-methyl-3-oxo-nonanoyl-ACP + proton + Nicotinamide adenine dinucleotide phosphate - reduced ⇌ 8-methyl-3-hydroxy-nonanoyl-ACP + Nicotinamide adenine dinucleotide phosphate in the cytoplasm. 8-methyl-3-oxo-nonanoyl-ACPNADP+ oxidoreductase (EC 1.1.1.100), encoded by 257314.11.peg.700. MetaNetX MNXR27692.
- (R)-3-Hydroxydecanoyl-[acyl-carrier protein] → Water + trans-Dec-2-enoyl-[acyl-carrier protein] in the cytoplasm. 3-hydroxyacyl-[acyl-carrier-protein] dehydratase (n-C10:0) (EC 4.2.1.59), no gene assigned. MetaNetX MNXR68167.
- proton + Nicotinamide adenine dinucleotide - reduced + trans-Dec-2-enoyl-[acyl-carrier protein] → Decanoyl-ACP (n-C10:0ACP) + Nicotinamide adenine dinucleotide in the cytoplasm. enoyl-[acyl-carrier-protein] reductase (NADH) (n-C10:0) (EC 1.3.1.9), no gene assigned. MetaNetX MNXR68768.
- Decanoyl-ACP (n-C10:0ACP) + proton + Malonyl-[acyl-carrier protein] → 3-Oxododecanoyl-[acyl-carrier protein] + acyl carrier protein + Carbon dioxide in the cytoplasm. 3-oxoacyl-[acyl-carrier-protein] synthase (n-C12:0) (EC 2.3.1.41), no gene assigned. MetaNetX MNXR81381.
- 3-Oxododecanoyl-[acyl-carrier protein] + proton + Nicotinamide adenine dinucleotide phosphate - reduced ⇌ (R)-3-Hydroxydodecanoyl-[acyl-carrier protein] + Nicotinamide adenine dinucleotide phosphate in the cytoplasm. 3-oxoacyl-[acyl-carrier-protein] reductase (n-C12:0) (EC 1.1.1.100), encoded by 257314.11.peg.700. MetaNetX MNXR68184.
- (R)-3-Hydroxydodecanoyl-[acyl-carrier protein] → Water + trans-Dodec-2-enoyl-[acyl-carrier protein] in the cytoplasm. 3-hydroxyacyl-[acyl-carrier-protein] dehydratase (n-C12:0) (EC 4.2.1.59), no gene assigned. MetaNetX MNXR68168.
- proton + Nicotinamide adenine dinucleotide - reduced + trans-Dodec-2-enoyl-[acyl-carrier protein] → Dodecanoyl-ACP (n-C12:0ACP) + Nicotinamide adenine dinucleotide in the cytoplasm. enoyl-[acyl-carrier-protein] reductase (NADH) (n-C12:0) (EC 1.3.1.9), no gene assigned. MetaNetX MNXR68770.
- Dodecanoyl-ACP (n-C12:0ACP) + proton + Malonyl-[acyl-carrier protein] → 3-Oxotetradecanoyl-[acyl-carrier protein] + acyl carrier protein + Carbon dioxide in the cytoplasm. 3-oxoacyl-[acyl-carrier-protein] synthase (n-C14:0) (EC 2.3.1.41), no gene assigned. MetaNetX MNXR81382.
- 3-Oxotetradecanoyl-[acyl-carrier protein] + proton + Nicotinamide adenine dinucleotide phosphate - reduced ⇌ (R)-3-Hydroxytetradecanoyl-[acyl-carrier protein] + Nicotinamide adenine dinucleotide phosphate in the cytoplasm. 3-oxoacyl-[acyl-carrier-protein] reductase (n-C14:0) (EC 1.1.1.100), encoded by 257314.11.peg.700. MetaNetX MNXR68185.
- (R)-3-Hydroxytetradecanoyl-[acyl-carrier protein] → Water + trans-Tetradec-2-enoyl-[acyl-carrier protein] in the cytoplasm. 3-hydroxyacyl-[acyl-carrier-protein] dehydratase (n-C14:0) (EC 4.2.1.59), no gene assigned. MetaNetX MNXR68170.
- proton + Nicotinamide adenine dinucleotide - reduced + trans-Tetradec-2-enoyl-[acyl-carrier protein] → Myristoyl-ACP (n-C14:0ACP) + Nicotinamide adenine dinucleotide in the cytoplasm. enoyl-[acyl-carrier-protein] reductase (NADH) (n-C14:0) (EC 1.3.1.9), no gene assigned. MetaNetX MNXR68773.
- proton + Malonyl-[acyl-carrier protein] + Myristoyl-ACP (n-C14:0ACP) → 3-Oxohexadecanoyl-[acyl-carrier protein] + acyl carrier protein + Carbon dioxide in the cytoplasm. 3-oxoacyl-[acyl-carrier-protein] synthase (n-C16:0) (EC 2.3.1.41), no gene assigned. MetaNetX MNXR81383.
- 3-Oxohexadecanoyl-[acyl-carrier protein] + proton + Nicotinamide adenine dinucleotide phosphate - reduced ⇌ R-3-hydroxypalmitoyl-[acyl-carrier protein] + Nicotinamide adenine dinucleotide phosphate in the cytoplasm. 3-oxoacyl-[acyl-carrier-protein] reductase (n-C16:0) (EC 1.1.1.100), encoded by 257314.11.peg.700. MetaNetX MNXR68186.
- R-3-hydroxypalmitoyl-[acyl-carrier protein] → Water + trans-Hexadec-2-enoyl-[acyl-carrier protein] in the cytoplasm. 3-hydroxyacyl-[acyl-carrier-protein] dehydratase (n-C16:0) (EC 4.2.1.59), no gene assigned. MetaNetX MNXR68172.
- proton + Nicotinamide adenine dinucleotide - reduced + trans-Hexadec-2-enoyl-[acyl-carrier protein] → Nicotinamide adenine dinucleotide + Palmitoyl-ACP (n-C16:0ACP) in the cytoplasm. enoyl-[acyl-carrier-protein] reductase (NADH) (n-C16:0) (EC 1.3.1.9), no gene assigned. MetaNetX MNXR74372.
- proton + Malonyl-[acyl-carrier protein] + Palmitoyl-ACP (n-C16:0ACP) → 3-Oxooctadecanoyl-[acyl-carrier protein] + acyl carrier protein + Carbon dioxide in the cytoplasm. 3-oxoacyl-[acyl-carrier-protein] synthase (n-C18:0) (EC 2.3.1.41), no gene assigned. MetaNetX MNXR79893.
- 3-Oxooctadecanoyl-[acyl-carrier protein] + proton + Nicotinamide adenine dinucleotide phosphate - reduced ⇌ (R)-3-Hydroxyoctadecanoyl-[acyl-carrier protein] + Nicotinamide adenine dinucleotide phosphate in the cytoplasm. 3-oxoacyl-[acyl-carrier-protein] reductase (n-C18:0) (EC 1.1.1.100), encoded by 257314.11.peg.700. MetaNetX MNXR27735.
- (R)-3-Hydroxyoctadecanoyl-[acyl-carrier protein] → Water + trans-octadec-2-enoyl-[acyl-carrier protein] in the cytoplasm. 3-hydroxyacyl-[acyl-carrier-protein] dehydratase (n-C18:0) (EC 4.2.1.59), no gene assigned. MetaNetX MNXR27736.
- proton + Nicotinamide adenine dinucleotide - reduced + trans-octadec-2-enoyl-[acyl-carrier protein] → Nicotinamide adenine dinucleotide + Octadecanoyl-ACP (n-C18:0ACP) in the cytoplasm. enoyl-[acyl-carrier-protein] reductase (NADH) (n-C18:0) (EC 1.3.1.9), no gene assigned. MetaNetX MNXR27738.
- 7 acyl carrier protein + 7 Carbon dioxide + 8 Water + 16 Nicotinamide adenine dinucleotide phosphate + Octadecanoyl-ACP (n-C18:0ACP) → Acetoacetyl-ACP + 23 proton + 7 Malonyl-[acyl-carrier protein] + 16 Nicotinamide adenine dinucleotide phosphate - reduced in the cytoplasm. Fatty acid biosynthesis (n-C18:0), reversed, no gene assigned. MetaNetX MNXR47354.
- Acetoacetyl-ACP + proton + Nicotinamide adenine dinucleotide phosphate - reduced ⇌ (3R)-3-Hydroxyacyl-[acyl-carrier protein] + Nicotinamide adenine dinucleotide phosphate in the cytoplasm. 3-oxoacyl-[acyl-carrier-protein] reductase (n-C4:0) (EC 1.1.1.100), encoded by 257314.11.peg.700. MetaNetX MNXR74285.
- (3R)-3-Hydroxyacyl-[acyl-carrier protein] → But-2-enoyl-[acyl-carrier protein] + Water in the cytoplasm. 3-hydroxyacyl-[acyl-carrier-protein] dehydratase (n-C4:0) (EC 4.2.1.59), no gene assigned. MetaNetX MNXR71008.
- But-2-enoyl-[acyl-carrier protein] + proton + Nicotinamide adenine dinucleotide - reduced → Butyryl-ACP (n-C4:0ACP) + Nicotinamide adenine dinucleotide in the cytoplasm. enoyl-[acyl-carrier-protein] reductase (NADH) (n-C4:0) (EC 1.3.1.9), no gene assigned.
- Butyryl-ACP (n-C4:0ACP) + proton + Malonyl-[acyl-carrier protein] → 3-Oxohexanoyl-[acyl-carrier protein] + acyl carrier protein + Carbon dioxide in the cytoplasm. 3-oxoacyl-[acyl-carrier-protein] synthase (n-C6:0) (EC 2.3.1.41), no gene assigned. MetaNetX MNXR81385.
- 3-Oxohexanoyl-[acyl-carrier protein] + proton + Nicotinamide adenine dinucleotide phosphate - reduced ⇌ (R)-3-Hydroxyhexanoyl-[acyl-carrier protein] + Nicotinamide adenine dinucleotide phosphate in the cytoplasm. 3-oxoacyl-[acyl-carrier-protein] reductase (n-C6:0) (EC 1.1.1.100), encoded by 257314.11.peg.700. MetaNetX MNXR68190.
- (R)-3-Hydroxyhexanoyl-[acyl-carrier protein] → Water + trans-Hex-2-enoyl-[acyl-carrier protein] in the cytoplasm. 3-hydroxyacyl-[acyl-carrier-protein] dehydratase (n-C6:0) (EC 4.2.1.59), no gene assigned. MetaNetX MNXR68177.
- proton + Nicotinamide adenine dinucleotide - reduced + trans-Hex-2-enoyl-[acyl-carrier protein] → Hexanoyl-ACP (n-C6:0ACP) + Nicotinamide adenine dinucleotide in the cytoplasm. enoyl-[acyl-carrier-protein] reductase (NADH) (n-C6:0) (EC 1.3.1.9), no gene assigned. MetaNetX MNXR68780.
- proton + Hexanoyl-ACP (n-C6:0ACP) + Malonyl-[acyl-carrier protein] → 3-Oxooctanoyl-[acyl-carrier protein] + acyl carrier protein + Carbon dioxide in the cytoplasm. 3-oxoacyl-[acyl-carrier-protein] synthase (n-C8:0) (EC 2.3.1.41), no gene assigned. MetaNetX MNXR81386.
- 3-Oxooctanoyl-[acyl-carrier protein] + proton + Nicotinamide adenine dinucleotide phosphate - reduced ⇌ (R)-3-Hydroxyoctanoyl-[acyl-carrier protein] + Nicotinamide adenine dinucleotide phosphate in the cytoplasm. 3-oxoacyl-[acyl-carrier-protein] reductase (n-C8:0) (EC 1.1.1.100), encoded by 257314.11.peg.700. MetaNetX MNXR68191.
- (R)-3-Hydroxyoctanoyl-[acyl-carrier protein] → Water + trans-Oct-2-enoyl-[acyl-carrier protein] in the cytoplasm. 3-hydroxyacyl-[acyl-carrier-protein] dehydratase (n-C8:0) (EC 4.2.1.59), no gene assigned. MetaNetX MNXR68178.
- proton + Nicotinamide adenine dinucleotide - reduced + trans-Oct-2-enoyl-[acyl-carrier protein] → Nicotinamide adenine dinucleotide + Octanoyl-ACP (n-C8:0ACP) in the cytoplasm. enoyl-[acyl-carrier-protein] reductase (NADH) (n-C8:0) (EC 1.3.1.9), no gene assigned. MetaNetX MNXR68782.
- proton + Malonyl-[acyl-carrier protein] + Octanoyl-ACP (n-C8:0ACP) → 3-Oxodecanoyl-[acyl-carrier protein] + acyl carrier protein + Carbon dioxide in the cytoplasm. 3-oxoacyl-[acyl-carrier-protein] synthase (n-C10:0) (EC 2.3.1.41), no gene assigned. MetaNetX MNXR81380.
- 3-Oxodecanoyl-[acyl-carrier protein] + proton + Nicotinamide adenine dinucleotide phosphate - reduced ⇌ (R)-3-Hydroxydecanoyl-[acyl-carrier protein] + Nicotinamide adenine dinucleotide phosphate in the cytoplasm. 3-oxoacyl-[acyl-carrier-protein] reductase (n-C10:0) (EC 1.1.1.100), encoded by 257314.11.peg.700. MetaNetX MNXR68183.
- acyl carrier protein + ATP + octadecanoate (n-C18:0) → AMP + Octadecanoyl-ACP (n-C18:0ACP) + Diphosphate in the cytoplasm. acyl-[acyl-carrier-protein] synthetase  (n-C18:0) (EC 6.2.1.20), no gene assigned. MetaNetX MNXR81446.
- 10-methyl-dodecanoyl-ACP + proton + Malonyl-[acyl-carrier protein] → 12-methyl-3-oxo-tetra-decanoyl-ACP + acyl carrier protein + Carbon dioxide in the cytoplasm. 10-methyl-dodecanoyl-ACPmalonyl-[acyl-carrier-protein] C-acyltransferase (decarboxylating) (EC 2.3.1.41), no gene assigned. MetaNetX MNXR47558.
- 12-methyl-3-oxo-tetra-decanoyl-ACP + proton + Nicotinamide adenine dinucleotide phosphate - reduced ⇌ 12-methyl-3-hydroxy-tetra-decanoyl-ACP + Nicotinamide adenine dinucleotide phosphate in the cytoplasm. 12-methyl-3-oxo-tetra-decanoyl-ACPNADP+ oxidoreductase (EC 1.1.1.100), encoded by 257314.11.peg.700. MetaNetX MNXR27650.
- 12-methyl-3-hydroxy-tetra-decanoyl-ACP → 12-methyl-trans-tetra-dec-2-enoyl-ACP + Water in the cytoplasm. 12-methyl-3-hydroxy-tetra-decanoyl-ACP hydro-lyase (EC 4.2.1.59), no gene assigned. MetaNetX MNXR27651.
- 12-methyl-trans-tetra-dec-2-enoyl-ACP + proton + Nicotinamide adenine dinucleotide - reduced → 12-methyl-tetra-decanoyl-ACP + Nicotinamide adenine dinucleotide in the cytoplasm. 12-methyl-trans-tetra-dec-2-enoyl-ACPNAD+ oxidoreductase (A-specific) (EC 1.3.1.9), no gene assigned. MetaNetX MNXR27711.
- 12-methyl-tetra-decanoyl-ACP + proton + Malonyl-[acyl-carrier protein] → 14-methyl-3-oxo-hexa-decanoyl-ACP + acyl carrier protein + Carbon dioxide in the cytoplasm. 12-methyl-tetra-decanoyl-ACPmalonyl-[acyl-carrier-protein] C-acyltransferase (decarboxylating) (EC 2.3.1.41), no gene assigned. MetaNetX MNXR47559.
- 14-methyl-3-oxo-hexa-decanoyl-ACP + proton + Nicotinamide adenine dinucleotide phosphate - reduced ⇌ 14-methyl-3-hydroxy-hexa-decanoyl-ACP + Nicotinamide adenine dinucleotide phosphate in the cytoplasm. 14-methyl-3-oxo-hexa-decanoyl-ACPNADP+ oxidoreductase (EC 1.1.1.100), encoded by 257314.11.peg.700. MetaNetX MNXR27654.
- 14-methyl-3-hydroxy-hexa-decanoyl-ACP → 14-methyl-trans-hexa-dec-2-enoyl-ACP + Water in the cytoplasm. 14-methyl-3-hydroxy-hexa-decanoyl-ACP hydro-lyase (EC 4.2.1.59), no gene assigned. MetaNetX MNXR27655.
- 14-methyl-trans-hexa-dec-2-enoyl-ACP + proton + Nicotinamide adenine dinucleotide - reduced → 14-methyl-hexa-decanoyl-ACP + Nicotinamide adenine dinucleotide in the cytoplasm. 14-methyl-trans-hexa-dec-2-enoyl-ACPNAD+ oxidoreductase (A-specific) (EC 1.3.1.9), no gene assigned. MetaNetX MNXR27712.
- 11-methyl-dodecanoyl-ACP + proton + Malonyl-[acyl-carrier protein] → 13-methyl-3-oxo-tetra-decanoyl-ACP + acyl carrier protein + Carbon dioxide in the cytoplasm. 11-methyl-dodecanoyl-ACPmalonyl-[acyl-carrier-protein] C-acyltransferase (decarboxylating) (EC 2.3.1.41), no gene assigned. MetaNetX MNXR47565.
- 13-methyl-3-oxo-tetra-decanoyl-ACP + proton + Nicotinamide adenine dinucleotide phosphate - reduced ⇌ 13-methyl-3-hydroxy-tetra-decanoyl-ACP + Nicotinamide adenine dinucleotide phosphate in the cytoplasm. 13-methyl-3-oxo-tetra-decanoyl-ACPNADP+ oxidoreductase (EC 1.1.1.100), encoded by 257314.11.peg.700. MetaNetX MNXR27675.
- 13-methyl-3-hydroxy-tetra-decanoyl-ACP → 13-methyl-trans-tetra-dec-2-enoyl-ACP + Water in the cytoplasm. 13-methyl-3-hydroxy-tetra-decanoyl-ACP hydro-lyase (EC 4.2.1.59), no gene assigned. MetaNetX MNXR27676.
- 13-methyl-trans-tetra-dec-2-enoyl-ACP + proton + Nicotinamide adenine dinucleotide phosphate - reduced → 13-methyl-tetra-decanoyl-ACP + Nicotinamide adenine dinucleotide phosphate in the cytoplasm. 13mtmrs2eACP[c][e]:nad[c]P+ oxidoreductase (A-specific) (EC 1.3.1.10), no gene assigned. MetaNetX MNXR27677.
- 13-methyl-tetra-decanoyl-ACP + proton + Malonyl-[acyl-carrier protein] → 15-methyl-3-oxo-hexa-decanoyl-ACP + acyl carrier protein + Carbon dioxide in the cytoplasm. 13-methyl-tetra-decanoyl-ACPmalonyl-[acyl-carrier-protein] C-acyltransferase (decarboxylating) (EC 2.3.1.41), no gene assigned. MetaNetX MNXR47566.
- 15-methyl-3-oxo-hexa-decanoyl-ACP + proton + Nicotinamide adenine dinucleotide phosphate - reduced ⇌ 15-methyl-3-hydroxy-hexa-decanoyl-ACP + Nicotinamide adenine dinucleotide phosphate in the cytoplasm. 15-methyl-3-oxo-hexa-decanoyl-ACPNADP+ oxidoreductase (EC 1.1.1.100), encoded by 257314.11.peg.700. MetaNetX MNXR27679.
- 15-methyl-3-hydroxy-hexa-decanoyl-ACP → 15-methyl-trans-hexa-dec-2-enoyl-ACP + Water in the cytoplasm. 15-methyl-3-hydroxy-hexa-decanoyl-ACP hydro-lyase (EC 4.2.1.59), no gene assigned. MetaNetX MNXR27680.
- 15-methyl-trans-hexa-dec-2-enoyl-ACP + proton + Nicotinamide adenine dinucleotide - reduced → 15-methyl-hexa-decanoyl-ACP + Nicotinamide adenine dinucleotide in the cytoplasm. 15-methyl-trans-hexa-dec-2-enoyl-ACPNAD+ oxidoreductase (A-specific) (EC 1.3.1.9), no gene assigned. MetaNetX MNXR27718.
- 3-methylbutanoyl-ACP,isovaleryl-ACP + proton + Malonyl-[acyl-carrier protein] → 5-methyl-3-oxo-hexanoyl-ACP + acyl carrier protein + Carbon dioxide in the cytoplasm. 3-methylbutanoyl-ACPmalonyl-[acyl-carrier-protein] C-acyltransferase (decarboxylating) (EC 2.3.1.41), no gene assigned. MetaNetX MNXR47561.
- 5-methyl-3-oxo-hexanoyl-ACP + proton + Nicotinamide adenine dinucleotide phosphate - reduced ⇌ 5-methyl-3-hydroxy-hexanoyl-ACP + Nicotinamide adenine dinucleotide phosphate in the cytoplasm. 5-methyl-3-oxo-hexanoyl-ACPNADP+ oxidoreductase (EC 1.1.1.100), encoded by 257314.11.peg.700. MetaNetX MNXR27659.
- 5-methyl-3-hydroxy-hexanoyl-ACP → 5-methyl-trans-hex-2-enoyl-ACP + Water in the cytoplasm. 5-methyl-3-hydroxy-hexanoyl-ACP hydro-lyase (EC 4.2.1.59), no gene assigned. MetaNetX MNXR27660.
- 5-methyl-trans-hex-2-enoyl-ACP + proton + Nicotinamide adenine dinucleotide phosphate - reduced → 5-methyl-hexanoyl-ACP + Nicotinamide adenine dinucleotide phosphate in the cytoplasm. 5mthex2eACP[c][e]:nad[c]P+ oxidoreductase (A-specific) (EC 1.3.1.10), no gene assigned. MetaNetX MNXR27661.
- 5-methyl-hexanoyl-ACP + proton + Malonyl-[acyl-carrier protein] → 7-methyl-3-oxo-octanoyl-ACP + acyl carrier protein + Carbon dioxide in the cytoplasm. 5-methyl-hexanoyl-ACPmalonyl-[acyl-carrier-protein] C-acyltransferase (decarboxylating) (EC 2.3.1.41), no gene assigned. MetaNetX MNXR47562.
- 7-methyl-3-oxo-octanoyl-ACP + proton + Nicotinamide adenine dinucleotide phosphate - reduced ⇌ 7-methyl-3-hydroxy-octanoyl-ACP + Nicotinamide adenine dinucleotide phosphate in the cytoplasm. 7-methyl-3-oxo-octanoyl-ACPNADP+ oxidoreductase (EC 1.1.1.100), encoded by 257314.11.peg.700. MetaNetX MNXR27663.
- 7-methyl-3-hydroxy-octanoyl-ACP → 7-methyl-trans-oct-2-enoyl-ACP + Water in the cytoplasm. 7-methyl-3-hydroxy-octanoyl-ACP hydro-lyase (EC 4.2.1.59), no gene assigned. MetaNetX MNXR27664.
- 7-methyl-trans-oct-2-enoyl-ACP + proton + Nicotinamide adenine dinucleotide - reduced → 7-methyl-octanoyl-ACP + Nicotinamide adenine dinucleotide in the cytoplasm. 7-methyl-trans-oct-2-enoyl-ACPNAD+ oxidoreductase (A-specific) (EC 1.3.1.9), no gene assigned. MetaNetX MNXR27714.
- 7-methyl-octanoyl-ACP + proton + Malonyl-[acyl-carrier protein] → 9-methyl-3-oxo-decanoyl-ACP + acyl carrier protein + Carbon dioxide in the cytoplasm. 7-methyl-octanoyl-ACPmalonyl-[acyl-carrier-protein] C-acyltransferase (decarboxylating) (EC 2.3.1.41), no gene assigned. MetaNetX MNXR47563.
- 9-methyl-3-oxo-decanoyl-ACP + proton + Nicotinamide adenine dinucleotide phosphate - reduced ⇌ 9-methyl-3-hydroxy-decanoyl-ACP + Nicotinamide adenine dinucleotide phosphate in the cytoplasm. 9-methyl-3-oxo-decanoyl-ACPNADP+ oxidoreductase (EC 1.1.1.100), encoded by 257314.11.peg.700. MetaNetX MNXR27667.
- 9-methyl-3-hydroxy-decanoyl-ACP → 9-methyl-trans-dec-2-enoyl-ACP + Water in the cytoplasm. 9-methyl-3-hydroxy-decanoyl-ACP hydro-lyase (EC 4.2.1.59), no gene assigned. MetaNetX MNXR27668.
- 9-methyl-trans-dec-2-enoyl-ACP + proton + Nicotinamide adenine dinucleotide - reduced → 9-methyl-decanoyl-ACP + Nicotinamide adenine dinucleotide in the cytoplasm. 9-methyl-trans-dec-2-enoyl-ACPNAD+ oxidoreductase (A-specific) (EC 1.3.1.9), no gene assigned. MetaNetX MNXR27715.
- 9-methyl-decanoyl-ACP + proton + Malonyl-[acyl-carrier protein] → 11-methyl-3-oxo-dodecanoyl-ACP + acyl carrier protein + Carbon dioxide in the cytoplasm. 9-methyl-decanoyl-ACPmalonyl-[acyl-carrier-protein] C-acyltransferase (decarboxylating) (EC 2.3.1.41), no gene assigned. MetaNetX MNXR47564.
- 11-methyl-3-oxo-dodecanoyl-ACP + proton + Nicotinamide adenine dinucleotide phosphate - reduced ⇌ 11-methyl-3-hydroxy-dodecanoyl-ACP + Nicotinamide adenine dinucleotide phosphate in the cytoplasm. 11-methyl-3-oxo-dodecanoyl-ACPNADP+ oxidoreductase (EC 1.1.1.100), encoded by 257314.11.peg.700. MetaNetX MNXR27671.
- 11-methyl-3-hydroxy-dodecanoyl-ACP → 11-methyl-trans-dodec-2-enoyl-ACP + Water in the cytoplasm. 11-methyl-3-hydroxy-dodecanoyl-ACP hydro-lyase (EC 4.2.1.59), no gene assigned. MetaNetX MNXR27672.
- 11-methyl-trans-dodec-2-enoyl-ACP + proton + Nicotinamide adenine dinucleotide - reduced → 11-methyl-dodecanoyl-ACP + Nicotinamide adenine dinucleotide in the cytoplasm. 11-methyl-trans-dodec-2-enoyl-ACPNAD+ oxidoreductase (A-specific) (EC 1.3.1.9), no gene assigned. MetaNetX MNXR27716.
- 2-methylbutanoyl-ACP,2-methylbutyryl-ACP + proton + Malonyl-[acyl-carrier protein] → 4-methyl-3-oxo-hexanoyl-ACP + acyl carrier protein + Carbon dioxide in the cytoplasm. 4-methyl-3-oxo-hexanoyl-ACPmalonyl-[acyl-carrier-protein] C-acyltransferase (decarboxylating) (EC 2.3.1.41), no gene assigned. MetaNetX MNXR47554.
- 4-methyl-3-oxo-hexanoyl-ACP + proton + Nicotinamide adenine dinucleotide phosphate - reduced ⇌ 4-methyl-3-hydroxy-hexanoyl-ACP + Nicotinamide adenine dinucleotide phosphate in the cytoplasm. 4-methyl-3-oxo-hexanoyl-ACPNADP+ oxidoreductase (EC 1.1.1.100), encoded by 257314.11.peg.700. MetaNetX MNXR27634.
- 4-methyl-3-hydroxy-hexanoyl-ACP → 4-methyl-trans-hex-2-enoyl-ACP + Water in the cytoplasm. 4-methyl-3-hydroxy-hexanoyl-ACP hydro-lyase (EC 4.2.1.59), no gene assigned. MetaNetX MNXR27635.
- 4-methyl-trans-hex-2-enoyl-ACP + proton + Nicotinamide adenine dinucleotide - reduced → 4-methyl-hexanoyl-ACP + Nicotinamide adenine dinucleotide in the cytoplasm. 4-methyl-trans-hex-2-enoyl-ACPNAD+ oxidoreductase (A-specific) (EC 1.3.1.9), no gene assigned. MetaNetX MNXR27707.
- 4-methyl-hexanoyl-ACP + proton + Malonyl-[acyl-carrier protein] → 6-methyl-3-oxo-octanoyl-ACP + acyl carrier protein + Carbon dioxide in the cytoplasm. 4-methyl-hexanoyl-ACPmalonyl-[acyl-carrier-protein] C-acyltransferase (decarboxylating) (EC 2.3.1.41), no gene assigned. MetaNetX MNXR47555.
- 6-methyl-3-oxo-octanoyl-ACP + proton + Nicotinamide adenine dinucleotide phosphate - reduced ⇌ 6-methyl-3-hydroxy-octanoyl-ACP + Nicotinamide adenine dinucleotide phosphate in the cytoplasm. 6-methyl-3-oxo-octanoyl-ACPNADP+ oxidoreductase (EC 1.1.1.100), encoded by 257314.11.peg.700. MetaNetX MNXR27638.
- 6-methyl-3-hydroxy-octanoyl-ACP → 6-methyl-trans-oct-2-enoyl-ACP + Water in the cytoplasm. 6-methyl-3-hydroxy-octanoyl-ACP hydro-lyase (EC 4.2.1.59), no gene assigned. MetaNetX MNXR27639.
- 6-methyl-trans-oct-2-enoyl-ACP + proton + Nicotinamide adenine dinucleotide - reduced → 6-methyl-octanoyl-ACP + Nicotinamide adenine dinucleotide in the cytoplasm. 6-methyl-trans-oct-2-enoyl-ACPNAD+ oxidoreductase (A-specific) (EC 1.3.1.9), no gene assigned. MetaNetX MNXR27708.
- 6-methyl-octanoyl-ACP + proton + Malonyl-[acyl-carrier protein] → 8-methyl-3-oxo-decanoyl-ACP + acyl carrier protein + Carbon dioxide in the cytoplasm. 6-methyl-octanoyl-ACPmalonyl-[acyl-carrier-protein] C-acyltransferase (decarboxylating) (EC 2.3.1.41), no gene assigned. MetaNetX MNXR47556.
- 8-methyl-3-oxo-decanoyl-ACP + proton + Nicotinamide adenine dinucleotide phosphate - reduced ⇌ 8-methyl-3-hydroxy-decanoyl-ACP + Nicotinamide adenine dinucleotide phosphate in the cytoplasm. 8-methyl-3-oxo-decanoyl-ACPNADP+ oxidoreductase (EC 1.1.1.100), encoded by 257314.11.peg.700. MetaNetX MNXR27642.
- 8-methyl-3-hydroxy-decanoyl-ACP → 8-methyl-trans-dec-2-enoyl-ACP + Water in the cytoplasm. 8-methyl-3-hydroxy-decanoyl-ACP hydro-lyase (EC 4.2.1.59), no gene assigned. MetaNetX MNXR27643.
- 8-methyl-trans-dec-2-enoyl-ACP + proton + Nicotinamide adenine dinucleotide - reduced → 8-methyl-decanoyl-ACP + Nicotinamide adenine dinucleotide in the cytoplasm. 8-methyl-trans-dec-2-enoyl-ACPNAD+ oxidoreductase (A-specific) (EC 1.3.1.9), no gene assigned. MetaNetX MNXR27709.
- 8-methyl-decanoyl-ACP + proton + Malonyl-[acyl-carrier protein] → 10-methyl-3-oxo-dodecanoyl-ACP + acyl carrier protein + Carbon dioxide in the cytoplasm. 8-methyl-decanoyl-ACPmalonyl-[acyl-carrier-protein] C-acyltransferase (decarboxylating) (EC 2.3.1.41), no gene assigned. MetaNetX MNXR47557.
- 10-methyl-3-oxo-dodecanoyl-ACP + proton + Nicotinamide adenine dinucleotide phosphate - reduced ⇌ 10-methyl-3-hydroxy-dodecanoyl-ACP + Nicotinamide adenine dinucleotide phosphate in the cytoplasm. 10-methyl-3-oxo-dodecanoyl-ACPNADP+ oxidoreductase (EC 1.1.1.100), encoded by 257314.11.peg.700. MetaNetX MNXR27646.
- 10-methyl-3-hydroxy-dodecanoyl-ACP → 10-methyl-trans-dodec-2-enoyl-ACP + Water in the cytoplasm. 10-methyl-3-hydroxy-dodecanoyl-ACP hydro-lyase (EC 4.2.1.59), no gene assigned. MetaNetX MNXR27647.
- 10-methyl-trans-dodec-2-enoyl-ACP + proton + Nicotinamide adenine dinucleotide - reduced → 10-methyl-dodecanoyl-ACP + Nicotinamide adenine dinucleotide in the cytoplasm. 10-methyl-trans-dodec-2-enoyl-ACPNAD+ oxidoreductase (A-specific) (EC 1.3.1.9), no gene assigned. MetaNetX MNXR27710.
- Acetyl-ACP + proton + Malonyl-[acyl-carrier protein] → acyl carrier protein + Acetoacetyl-ACP + Carbon dioxide in the cytoplasm. beta-ketoacyl-ACP synthase (EC 2.3.1.41), no gene assigned. MetaNetX MNXR83172.